C4 photosynthetic carbon assimilation cycle, NAD-ME type in an organism or community that the file does not name
Subsystem of C_symbiosum (DriesClose/Validation-PaRMMoSaHN), a genome-scale metabolic model of an organism or community that the file does not name. It holds 13 reactions and 12 genes.

reaction | equation | compartment | EC | gene rule | PMID
carbonate hydro-lyase (carbon-dioxide-forming) | H+ + H2CO3 <-> H2O + CO2 | cytosol | 4.2.1.1 | NOEMGP_06440 | -
(S)-malate:NAD+ oxidoreductase (decarboxylating) | NAD + L-Malate -> CO2 + Pyruvate + NADH | cytosol | 1.1.1.38 | NOEMGP_00400 | -
ATP:pyruvate,phosphate phosphotransferase | Phosphate + Pyruvate + ATP -> PPi + 2 H+ + AMP + Phosphoenolpyruvate | cytosol | 2.7.9.1 | NOEMGP_21845 | -
phosphate:oxaloacetate carboxy-lyase (adding phosphate;phosphoenolpyruvate-forming) | H2O + CO2 + Phosphoenolpyruvate -> Phosphate + H+ + Oxaloacetate | cytosol | 4.1.1.31 | - | -
oxaloacetate carboxy-lyase (pyruvate-forming) | H+ + Oxaloacetate -> CO2 + Pyruvate | cytosol | 4.1.1.112, 4.1.1.3, 7.2.4.2 | (NOEMGP_03750 and (NOEMGP_03755 or NOEMGP_09870 or NOEMGP_18310)) or NOEMGP_00400 | -
L-Alanine:2-oxoglutarate aminotransferase | 2-Oxoglutarate + L-Alanine <-> Pyruvate + L-Glutamate | cytosol | 2.6.1.2 | NOEMGP_22015 | -
L-Aspartate:2-oxoglutarate aminotransferase | 2-Oxoglutarate + L-Aspartate <-> L-Glutamate + Oxaloacetate | cytosol | 2.6.1.1 | NOEMGP_12130 or NOEMGP_17970 or NOEMGP_22015 | -
L-Phenylalanine:2-oxoglutarate aminotransferase | 2-Oxoglutarate + L-Phenylalanine <-> L-Glutamate + Phenylpyruvate | cytosol | 2.6.1.1, 2.6.1.57, 2.6.1.27 | NOEMGP_12130 or NOEMGP_17970 or NOEMGP_18415 or NOEMGP_22015 | -
L-Tyrosine:2-oxoglutarate aminotransferase | 2-Oxoglutarate + L-Tyrosine <-> L-Glutamate + p-hydroxyphenylpyruvate | cytosol | 2.6.1.1 | NOEMGP_12130 or NOEMGP_17970 or NOEMGP_18415 or NOEMGP_22015 | -
L-Cysteine:2-oxoglutarate aminotransferase | 2-Oxoglutarate + L-Cysteine <-> L-Glutamate + Mercaptopyruvate | cytosol | 2.6.1.1 | NOEMGP_12130 or NOEMGP_17970 or NOEMGP_22015 | -
L-Cysteate:2-oxoglutarate aminotransferase | 2-Oxoglutarate + L-Cysteate <-> L-Glutamate + 3-Sulfopyruvate | cytosol | 2.6.1.1 | NOEMGP_12130 or NOEMGP_17970 or NOEMGP_22015 | -
3-Sulfino-L-alanine:2-oxoglutarate aminotransferase | 2-Oxoglutarate + 3-Sulfinoalanine <-> L-Glutamate + 3-Sulfinopyruvate | cytosol | 2.6.1.1 | NOEMGP_12130 or NOEMGP_17970 or NOEMGP_22015 | -
L-erythro-4-Hydroxyglutamate:2-oxoglutarate aminotransferase | 2-Oxoglutarate + (2S,4R)-2-amino-4-hydroxypentanedioate <-> L-Glutamate + (2R)-2-hydroxy-4-oxopentanedioate | cytosol | 2.6.1.1 | NOEMGP_10650 or NOEMGP_12130 or NOEMGP_17970 or NOEMGP_22015 | -